GCA_900637515.1 (dienerlab/2026_strain_course): butanol and isobutanol biosynthesis (engineered)
Organism: an organism or community that the file does not name
26 reactions and 8 genes.

- H+ + Pyruvate + TPP → CO2 + 2-Hydroxyethyl-ThPP in the cytosol. pyruvate:thiamin diphosphate acetaldehydetransferase (decarboxylating) (EC 2.2.1.6), encoded by LR134375_1_1487 or LR134375_1_481 or LR134375_1_953.
- NAD + Ethanol ⇌ H+ + NADH + Acetaldehyde in the cytosol. Ethanol:NAD+ oxidoreductase (EC 1.1.1.1), encoded by LR134375_1_1854.
- NAD + D-erythro-3-Methylmalate → CO2 + NADH + 2-Oxobutyrate in the cytosol. (2R,3S)-3-methylmalate:NAD+ oxidoreductase (EC 1.1.1.85), encoded by LR134375_1_83.
- NAD + Glycerol ⇌ H+ + NADH + D-Glyceraldehyde in the cytosol. Glycerol:NAD+ oxidoreductase (EC 1.1.1.21), encoded by LR134375_1_1730 or LR134375_1_1854.
- NAD + Retinol ⇌ H+ + NADH + Retinal in the cytosol. Retinol:NAD+ oxidoreductase (EC 1.1.1.1), encoded by LR134375_1_1854.
- NADH + Mevaldate → NAD + Mevalonic acid in the cytosol. (R)-Mevalonate:NAD+ oxidoreductase (EC 1.1.1.1), encoded by LR134375_1_1854.
- H+ + NADH + Propanal ⇌ NAD + Optal in the cytosol. Propane-1,3-diol:NAD+ 1-oxidoreductase (EC 1.1.1.1), encoded by LR134375_1_1854.
- NAD + 2-phenylethanol ⇌ H+ + NADH + alpha-Tolualdehyde in the cytosol. Phenylethylalcohol:NAD+ oxidoreductase (EC 1.1.1.1), encoded by LR134375_1_1854.
- H+ + NADH + Butanal ⇌ NAD + n-Butanol in the cytosol. rxn02527 (EC 1.1.1.-), encoded by LR134375_1_1662 or LR134375_1_1733 or LR134375_1_1854.
- H+ + 3MOP → CO2 + 2-Methylbutanal in the cytosol. (3S)-3-Methyl-2-oxopentanoate carboxy-lyase (EC 4.1.1.72), no gene assigned.
- NAD + Tyrosol ⇌ H+ + NADH + 4-Hydroxyphenylacetaldehyde in the cytosol. 4-Hydroxyphenylethanol:NAD+ oxidoreductase (EC 1.1.1.1), encoded by LR134375_1_1854.
- NAD + 3-Isopropylmalate ⇌ H+ + NADH + 2-isopropyl-3-oxosuccinate in the cytosol. 3-Isopropylmalate:NAD+ oxidoreductase (EC 1.1.1.85), encoded by LR134375_1_83.
- NAD + 5beta-Cholestane-3alpha,7alpha,26-triol ⇌ H+ + NADH + 3alpha,7alpha-Dihydroxy-5beta-cholestan-26-al in the cytosol. rxn03282 (EC 1.1.1.1), encoded by LR134375_1_1854.
- NAD + 3,4-Dihydroxyphenylethyleneglycol ⇌ H+ + NADH + 3,4-Dihydroxymandelaldehyde in the cytosol. 3,4-Dihydroxyphenylethyleneglycol:NAD+ oxidoreductase (EC 1.1.1.1), encoded by LR134375_1_1854.
- NAD + Isoamyl alcohol ⇌ H+ + NADH + 3-Methylbutanal in the cytosol. 3-Methylbutanol:NAD(P) oxidoreductase (EC 1.1.1.1), encoded by LR134375_1_1854.
- NAD + 1-Naphthalenemethanol ⇌ H+ + NADH + 1-Naphthaldehyde in the cytosol. 1-hydroxymethylnaphthalene:NAD+ oxidoreductase (EC 1.1.1.1), encoded by LR134375_1_1854.
- NAD + (2-Naphthyl)methanol ⇌ H+ + NADH + 2-Naphthaldehyde in the cytosol. (2-naphthyl)methanol:NAD+ oxidoreductase (EC 1.1.1.1), encoded by LR134375_1_1854.
- H+ + NADH + Chloral hydrate → H2O + NAD + Trichloroethanol in the cytosol. Trichloroethanol:NAD+ oxidoreductase (EC 1.1.1.1), encoded by LR134375_1_1854.
- NAD + 3-Isopropylmalate → CO2 + NADH + 4MOP in the cytosol. 3-isopropylmalate dehydrogenase (EC 1.1.1.85), encoded by LR134375_1_83.
- H+ + NADH + Aldophosphamide ⇌ NAD + Alcophosphamide in the cytosol. alcophosphamide:NAD+ oxidoreductase (EC 1.1.1.1), encoded by LR134375_1_1854.
- NAD + 2-Phenyl-1,3-propanediol monocarbamate ⇌ H+ + NADH + 3-Carbamoyl-2-phenylpropionaldehyde in the cytosol. 2-phenyl-1,3-propanediol monocarbamate:NAD+ oxidoreductase (EC 1.1.1.1), encoded by LR134375_1_1854.
- NAD + 4-Hydroxy-5-phenyltetrahydro-1,3-oxazin-2-one ⇌ H+ + NADH + 5-Phenyl-1,3-oxazinane-2,4-dione in the cytosol. 4-hydroxy-5-phenyltetrahydro-1,3-oxazin-2-one:NAD+ oxidoreductase (EC 1.1.1.1), encoded by LR134375_1_1854.
- CO2 + 2-methylpropanal → H+ + 3-Methyl-2-oxobutanoate in the cytosol. 3-Methyl-2-oxobutanoate decarboxylase (EC 4.1.1.72), no gene assigned.
- H+ + NADH + 2-methylpropanal → NAD + Isobutyl alcohol in the cytosol. aldehyde dehydrogenase (isobutyl alcohol, NAD) (EC 1.1.1.1), encoded by LR134375_1_1854.
- NAD + trans-3-Chloro-2-propene-1-ol ⇌ H+ + NADH + 3-Chloroallyl aldehyde in the cytosol. trans-3-Chloro-2-propene-1-ol:NAD+ oxidoreductase (EC 1.1.1.1), encoded by LR134375_1_1854.
- NAD + cis-3-Chloro-2-propene-1-ol ⇌ H+ + NADH + cis-3-Chloroallyl aldehyde in the cytosol. cis-3-Chloro-2-propene-1-ol:NAD+ oxidoreductase (EC 1.1.1.1), encoded by LR134375_1_1854.

Genes: LR134375_1_1487, LR134375_1_481, LR134375_1_953, LR134375_1_1854, LR134375_1_83, LR134375_1_1730, LR134375_1_1662, LR134375_1_1733